Cardiolipin Biosynthesis CL(a-13:0/a-25:0/i-12:0/a-15:0) (SMP0045044, PW045948)

Organism: Homo sapiens
Category: Disease

Description:
Cardiolipin (CL) is an important component of the inner mitochondrial membrane where it constitutes about 20% of the total lipid composition. It is essential for the optimal function of numerous enzymes that are involved in mitochondrial energy metabolism. (Wikipedia) Cardiolipin biosynthesis occurs mainly in the mitochondria, but there also exists an alternative synthesis route for CDP-diacylglycerol that takes place in the endoplasmic reticulum. This second route may supplement this pathway. All membrane-localized enzymes are coloured dark green in the image. First, dihydroxyacetone phosphate (or glycerone phosphate) from glycolysis is used by the cytosolic enzyme glycerol-3-phosphate dehydrogenase [NAD(+)] to synthesize sn-glycerol 3-phosphate. Second, the mitochondrial outer membrane enzyme glycerol-3-phosphate acyltransferase esterifies an acyl-group to the sn-1 position of sn-glycerol 3-phosphate to form 1-acyl-sn-glycerol 3-phosphate (lysophosphatidic acid or LPA). Third, the enzyme 1-acyl-sn-glycerol-3-phosphate acyltransferase converts LPA into phosphatidic acid (PA or 1,2-diacyl-sn-glycerol 3-phosphate) by esterifying an acyl-group to the sn-2 position of the glycerol backbone. PA is then transferred to the inner mitochondrial membrane to continue cardiolipin synthesis. Fourth, magnesium-dependent phosphatidate cytidylyltransferase catalyzes the conversion of PA into CDP-diacylglycerol. Fifth, CDP-diacylglycerol--glycerol-3-phosphate 3-phosphatidyltransferase synthesizes phosphatidylglycerophosphate (PGP). Sixth, phosphatidylglycerophosphatase and protein-tyrosine phosphatase dephosphorylates PGP to form phosphatidylglycerol (PG). Last, cardiolipin synthase catalyzes the synthesis of cardiolipin by transferring a phosphatidyl group from a second CDP-diacylglycerol to PG. It requires a divalent metal cation cofactor. Newly synthesized cardiolipins undergo remodeling, a process carried out by the enzyme tafazzin. A mutated tafazzin gene disrupts this post-synthetic remodeling and causes Barth syndrome (BTHS), an X-linked human disease (PMID: 16973164). BTHS patients seem to lack acyl specificity and consequently, many potential cardiolipin species can exist (PMID: 16226238).

Proteins:
Phosphatidate cytidylyltransferase 2 (CDS2, O95674); Cardiolipin synthase (CRLS1, Q9UJA2); CDP-diacylglycerol--glycerol-3-phosphate 3-phosphatidyltransferase, mitochondrial (PGS1, Q32NB8); Glycerol-3-phosphate acyltransferase 1, mitochondrial (GPAM, Q9HCL2); Glycerol-3-phosphate dehydrogenase [NAD(+)], cytoplasmic (GPD1, P21695); Phosphatidylglycerophosphatase and protein-tyrosine phosphatase 1 (PTPMT1, Q8WUK0); 1-acyl-sn-glycerol-3-phosphate acyltransferase epsilon (AGPAT5, Q9NUQ2)

Metabolites:
Anteisopentacosanoyl-CoA; Anteisotridecanoyl-CoA; CDP-DG(a-13:0/a-25:0); CDP-DG(i-12:0/a-15:0); CL(a-13:0/a-25:0/i-12:0/a-15:0); Coenzyme A; Cytidine monophosphate; Cytidine triphosphate; Dihydroxyacetone phosphate; Glycerol 3-phosphate; Hydrogen Ion; LPA(a-13:0/0:0); NAD; NADH; PA(a-13:0/a-25:0); PG(a-13:0/a-25:0); PGP(a-13:0/a-25:0); Phosphate; Pyrophosphate; Water

Reactions:
1. NADH + Dihydroxyacetone phosphate + Hydrogen Ion => NAD + Glycerol 3-phosphate; catalysed by Glycerol-3-phosphate dehydrogenase [NAD(+)], cytoplasmic (GPD1)
2. Anteisotridecanoyl-CoA + Glycerol 3-phosphate => Coenzyme A + LPA(a-13:0/0:0); catalysed by Glycerol-3-phosphate acyltransferase 1, mitochondrial (GPAM)
3. Anteisopentacosanoyl-CoA + LPA(a-13:0/0:0) => Coenzyme A + PA(a-13:0/a-25:0); catalysed by 1-acyl-sn-glycerol-3-phosphate acyltransferase epsilon (AGPAT5)
4. Cytidine triphosphate + PA(a-13:0/a-25:0) => CDP-DG(a-13:0/a-25:0) + Pyrophosphate; catalysed by Phosphatidate cytidylyltransferase 2 (CDS2); EC 2.7.7.41
5. CDP-DG(a-13:0/a-25:0) + Glycerol 3-phosphate => PGP(a-13:0/a-25:0) + Cytidine monophosphate; catalysed by CDP-diacylglycerol--glycerol-3-phosphate 3-phosphatidyltransferase, mitochondrial (PGS1); EC 2.7.8.5
6. PGP(a-13:0/a-25:0) + Water => PG(a-13:0/a-25:0) + Phosphate; catalysed by Phosphatidylglycerophosphatase and protein-tyrosine phosphatase 1 (PTPMT1)
7. CDP-DG(i-12:0/a-15:0) + PG(a-13:0/a-25:0) => Cytidine monophosphate + CL(a-13:0/a-25:0/i-12:0/a-15:0); catalysed by Cardiolipin synthase (CRLS1)

Linked pathways:
Glycolysis via Dihydroxyacetone phosphate

References:
PMID 16678169, PMID 21173190, PMID 22409430, PMID 18238778, PMID 16460752, PMID 24549054, PMID 7772607, PMID 14702039, PMID 17974005